B22L (wtscott31/megasphaera-mjr8396c-gem): UDP-alpha-D-galactose biosynthesis
Organism: an organism or community that the file does not name
3 reactions and 1 gene.

1. UDPglucose 4-epimerase (rxn00214_c0), EC 5.1.3.2
   UDP-glucose <-> UDP-galactose  (cytosol)
   Genes: NZ_CP007443_1_400
   MetaNetX MNXR105057

2. UDP-N-acetyl-D-glucosamine 4-epimerase (rxn00295_c0), EC 5.1.3.2
   UDP-N-acetylglucosamine <-> UDP-N-acetyl-D-galactosamine  (cytosol)
   Genes: NZ_CP007443_1_400
   KEGG R00418; MetaNetX MNXR105027

3. dTDPglucose 4-epimerase (rxn02138_c0), EC 5.1.3.2
   dTDPglucose <-> dTDP-galactose  (cytosol)
   Genes: NZ_CP007443_1_400
   KEGG R02984; MetaNetX MNXR107867